AGORA2 Escherichia coli MS 187 1: Transport, periplasmatic (part 1 of 6)
Organism: Escherichia coli MS 187 1
1150 reactions.

1. 1,5-Diaminopentane diffusion extracellular to periplasm (15DAPtex)
   1,5-Diaminopentane [extracellular space] <=> 1,5-Diaminopentane [periplasm]

2. Lysine/Cadaverine antiporter, periplasmatic (CADVtpp)
   1,5-Diaminopentane [cytosol] + H+ [periplasm] + L-lysine [periplasm] <=> 1,5-Diaminopentane [periplasm] + H+ [cytosol] + L-lysine [cytosol]

3. L-lysine reversible transport via proton symport, periplasmatic (LYSt2rpp)
   H+ [periplasm] + L-lysine [periplasm] <=> H+ [cytosol] + L-lysine [cytosol]

4. L-lysine transport out via proton antiport (cytoplasm to extracellular), periplasmatic (LYSt3pp)
   H+ [periplasm] + L-lysine [cytosol] => H+ [cytosol] + L-lysine [periplasm]

5. L-lysine diffusion extracellular to periplasm (LYS_Ltex)
   L-lysine [extracellular space] <=> L-lysine [periplasm]

6. 1,5-Diaminopentane (cadaverine) export, periplasmatic (15DAPtpp)
   1,5-Diaminopentane [cytosol] => 1,5-Diaminopentane [periplasm]

7. 1-hydroxy S-ibuprofen-glucuronide diffusion extracellular to periplasm (1HIBUPGLU_Stex)
   1-hydroxy S-ibuprofen-glucuronide [extracellular space] <=> 1-hydroxy S-ibuprofen-glucuronide [periplasm]

8. Glucuronate transport in via proton symport (in),1-hydroxy S-ibuprofen-glucuronide, periplasmatic (1HIBUPGLU_St2pp)
   1-hydroxy S-ibuprofen-glucuronide [periplasm] + H+ [periplasm] => 1-hydroxy S-ibuprofen-glucuronide [cytosol] + H+ [cytosol]

9. beta-glucuronidase reaction product export,1-hydroxy S-ibuprofen, periplasmatic (1HIBUP_Stepp)
   1-hydroxy S-ibuprofen [cytosol] => 1-hydroxy S-ibuprofen [periplasm]

10. 1-hydroxy S-ibuprofen diffusion extracellular to periplasm (1HIBUP_Stex)
   1-hydroxy S-ibuprofen [extracellular space] <=> 1-hydroxy S-ibuprofen [periplasm]

11. 1-OH-midazolam-glucuronide diffusion extracellular to periplasm (1HMDGLUCtex)
   1-OH-midazolam-glucuronide [extracellular space] <=> 1-OH-midazolam-glucuronide [periplasm]

12. Glucuronate transport in via proton symport 1-OH-midazolam-glucuronide, periplasmatic (1HMDGLUCt2pp)
   1-OH-midazolam-glucuronide [periplasm] + H+ [periplasm] => 1-OH-midazolam-glucuronide [cytosol] + H+ [cytosol]

13. beta-glucuronidase reaction product export 1-OH-midazolam, periplasmatic (1OHMDZtepp)
   1-OH-midazolam [cytosol] => 1-OH-midazolam [periplasm]

14. 1-OH-midazolam diffusion extracellular to periplasm (1OHMDZtex)
   1-OH-midazolam [extracellular space] <=> 1-OH-midazolam [periplasm]

15. 2-Dehydro-3-deoxy-D-gluconate diffusion extracellular to periplasm (2DDGLCNtex)
   2-Dehydro-3-deoxy-D-gluconate [extracellular space] <=> 2-Dehydro-3-deoxy-D-gluconate [periplasm]

16. 2-dehydro-3-deoxy-D-gluconate transport via proton symport, reversible, periplasmatic (DDGLCNt2rpp)
   2-Dehydro-3-deoxy-D-gluconate [periplasm] + H+ [periplasm] <=> 2-Dehydro-3-deoxy-D-gluconate [cytosol] + H+ [cytosol]

17. 2-Demethylmenaquinone 8 diffusion extracellular to periplasm (2DMMQ8tex)
   2-Demethylmenaquinone 8 [extracellular space] <=> 2-Demethylmenaquinone 8 [periplasm]

18. 2-Demethylmenaquinone 8 uptake via ABC transporter, periplasmatic (2DMMQ8abcpp)
   2-Demethylmenaquinone 8 [periplasm] + ATP [cytosol] + H2O [cytosol] => 2-Demethylmenaquinone 8 [cytosol] + ADP [cytosol] + H+ [cytosol] + phosphate [cytosol]

19. 2-hydroxy-atorvastatin-acyl-glucuronide diffusion extracellular to periplasm (2HATVACIDGLUCtex)
   2-hydroxy-atorvastatin-acyl-glucuronide [extracellular space] <=> 2-hydroxy-atorvastatin-acyl-glucuronide [periplasm]

20. Glucuronate transport in via proton symport 2-hydroxy-atorvastatin-acyl-glucuronide, periplasmatic (2HATVACIDGLUCt2pp)
   2-hydroxy-atorvastatin-acyl-glucuronide [periplasm] + H+ [periplasm] => 2-hydroxy-atorvastatin-acyl-glucuronide [cytosol] + H+ [cytosol]

21. beta-glucuronidase reaction product export 2-hydroxy-atorvastatin-acid / ortho-hydroxy-atorvastatin acid, periplasmatic (2HATVACIDtepp)
   2-hydroxy-atorvastatin-acid / ortho-hydroxy-atorvastatin acid [cytosol] => 2-hydroxy-atorvastatin-acid / ortho-hydroxy-atorvastatin acid [periplasm]

22. 2-hydroxy-atorvastatin-acid / ortho-hydroxy-atorvastatin acid diffusion extracellular to periplasm (2HATVACIDtex)
   2-hydroxy-atorvastatin-acid / ortho-hydroxy-atorvastatin acid [extracellular space] <=> 2-hydroxy-atorvastatin-acid / ortho-hydroxy-atorvastatin acid [periplasm]

23. 2-hydroxy-atorvastatin-lactone-glucuronide diffusion extracellular to periplasm (2HATVLACGLUCtex)
   2-hydroxy-atorvastatin-lactone-glucuronide [extracellular space] <=> 2-hydroxy-atorvastatin-lactone-glucuronide [periplasm]

24. Glucuronate transport in via proton symport 2-hydroxy-atorvastatin-lactone-glucuronide, periplasmatic (2HATVLACGLUCt2pp)
   2-hydroxy-atorvastatin-lactone-glucuronide [periplasm] + H+ [periplasm] => 2-hydroxy-atorvastatin-lactone-glucuronide [cytosol] + H+ [cytosol]

25. beta-glucuronidase reaction product export 2-hydroxy-atorvastatin-lactone / ortho-hydroxy-atorvastatin lactone, periplasmatic (2HATVLACtepp)
   2-hydroxy-atorvastatin-lactone / ortho-hydroxy-atorvastatin lactone [cytosol] => 2-hydroxy-atorvastatin-lactone / ortho-hydroxy-atorvastatin lactone [periplasm]

26. 2-hydroxy-atorvastatin-lactone / ortho-hydroxy-atorvastatin lactone diffusion extracellular to periplasm (2HATVLACtex)
   2-hydroxy-atorvastatin-lactone / ortho-hydroxy-atorvastatin lactone [extracellular space] <=> 2-hydroxy-atorvastatin-lactone / ortho-hydroxy-atorvastatin lactone [periplasm]

27. 2-hydroxy S-ibuprofen-glucuronide diffusion extracellular to periplasm (2HIBUPGLU_Stex)
   2-hydroxy S-ibuprofen-glucuronide [extracellular space] <=> 2-hydroxy S-ibuprofen-glucuronide [periplasm]

28. Glucuronate transport in via proton symport (in),2-hydroxy S-ibuprofen-glucuronide, periplasmatic (2HIBUPGLU_St2pp)
   2-hydroxy S-ibuprofen-glucuronide [periplasm] + H+ [periplasm] => 2-hydroxy S-ibuprofen-glucuronide [cytosol] + H+ [cytosol]

29. beta-glucuronidase reaction product export,2-hydroxy-S-ibuprofen, periplasmatic (2HIBUP_Stepp)
   2-hydroxy-S-ibuprofen [cytosol] => 2-hydroxy-S-ibuprofen [periplasm]

30. 2-hydroxy-S-ibuprofen diffusion extracellular to periplasm (2HIBUP_Stex)
   2-hydroxy-S-ibuprofen [extracellular space] <=> 2-hydroxy-S-ibuprofen [periplasm]

31. 2-Hydroxyphenylacetate diffusion extracellular to periplasm (2HYOXPLACtex)
   2-Hydroxyphenylacetate [extracellular space] <=> 2-Hydroxyphenylacetate [periplasm]

32. 2-Hydroxyphenylacetate transport in via proton symport reversible, periplasmatic (2HYOXPLACt2rpp)
   2-Hydroxyphenylacetate [periplasm] + H+ [periplasm] <=> 2-Hydroxyphenylacetate [cytosol] + H+ [cytosol]

33. 2-Oxobutanoate diffusion extracellular to periplasm (2OBUTtex)
   2-Oxobutanoate [extracellular space] <=> 2-Oxobutanoate [periplasm]

34. 2-Oxobutanoate transport via proton symport, reversible, periplasmatic (2OBUTt2rpp)
   2-Oxobutanoate [periplasm] + H+ [periplasm] <=> 2-Oxobutanoate [cytosol] + H+ [cytosol]

35. 2-Hydroxy Carbamazepine Glucuronide diffusion extracellular to periplasm (2OH_CBZ_GLCtex)
   2-Hydroxy Carbamazepine Glucuronide [extracellular space] <=> 2-Hydroxy Carbamazepine Glucuronide [periplasm]

36. Glucuronate transport in via proton symport 2-Hydroxy Carbamazepine Glucuronide, periplasmatic (2OH_CBZ_GLCt2pp)
   2-Hydroxy Carbamazepine Glucuronide [periplasm] + H+ [periplasm] => 2-Hydroxy Carbamazepine Glucuronide [cytosol] + H+ [cytosol]

37. beta-glucuronidase reaction product export 2-Hydroxycarbamazepine, periplasmatic (2OH_CBZtepp)
   2-Hydroxycarbamazepine [cytosol] => 2-Hydroxycarbamazepine [periplasm]

38. 2-Hydroxycarbamazepine diffusion extracellular to periplasm (2OH_CBZtex)
   2-Hydroxycarbamazepine [extracellular space] <=> 2-Hydroxycarbamazepine [periplasm]

39. 2-Hydroxymetronidazole Glucuronide diffusion extracellular to periplasm (2OH_MTZ_GLCtex)
   2-Hydroxymetronidazole Glucuronide [extracellular space] <=> 2-Hydroxymetronidazole Glucuronide [periplasm]

40. Glucuronate transport in via proton symport 2-Hydroxymetronidazole Glucuronide, periplasmatic (2OH_MTZ_GLCt2pp)
   2-Hydroxymetronidazole Glucuronide [periplasm] + H+ [periplasm] => 2-Hydroxymetronidazole Glucuronide [cytosol] + H+ [cytosol]

41. beta-glucuronidase reaction product export 2-Hydroxymetronidazole, periplasmatic (2OH_MTZtepp)
   2-Hydroxymetronidazole [cytosol] => 2-Hydroxymetronidazole [periplasm]

42. 2-Hydroxymetronidazole diffusion extracellular to periplasm (2OH_MTZtex)
   2-Hydroxymetronidazole [extracellular space] <=> 2-Hydroxymetronidazole [periplasm]

43. L-dopa diffusion extracellular to periplasm (34DHPHEtex)
   L-dopa [extracellular space] <=> L-dopa [periplasm]

44. L-Dopa/Dopamine antiport, periplasmatic (DOPA34DHPHEtpp)
   L-dopa [periplasm] + Dopamine [cytosol] <=> L-dopa [cytosol] + Dopamine [periplasm]

45. Dopamine diffusion extracellular to periplasm (DOPAtex)
   Dopamine [extracellular space] <=> Dopamine [periplasm]

46. 3-hydroxy S-ibuprofen-glucuronide diffusion extracellular to periplasm (3HIBUPGLU_Stex)
   3-hydroxy S-ibuprofen-glucuronide [extracellular space] <=> 3-hydroxy S-ibuprofen-glucuronide [periplasm]

47. Glucuronate transport in via proton symport (in),3-hydroxy S-ibuprofen-glucuronide, periplasmatic (3HIBUPGLU_St2pp)
   3-hydroxy S-ibuprofen-glucuronide [periplasm] + H+ [periplasm] => 3-hydroxy S-ibuprofen-glucuronide [cytosol] + H+ [cytosol]

48. beta-glucuronidase reaction product export,3-hydroxy S-ibuprofen, periplasmatic (3HIBUP_Stepp)
   3-hydroxy S-ibuprofen [cytosol] => 3-hydroxy S-ibuprofen [periplasm]

49. 3-hydroxy S-ibuprofen diffusion extracellular to periplasm (3HIBUP_Stex)
   3-hydroxy S-ibuprofen [extracellular space] <=> 3-hydroxy S-ibuprofen [periplasm]

50. beta-glucuronidase reaction product export 3-methoxy-acetaminophen, periplasmatic (3MEACMPtepp)
   3-methoxy-acetaminophen [cytosol] => 3-methoxy-acetaminophen [periplasm]

51. 3-methoxy-acetaminophen diffusion extracellular to periplasm (3MEACMPtex)
   3-methoxy-acetaminophen [extracellular space] <=> 3-methoxy-acetaminophen [periplasm]

52. 3-Hydroxy Carbamazepine Glucuronide diffusion extracellular to periplasm (3OH_CBZ_GLCtex)
   3-Hydroxy Carbamazepine Glucuronide [extracellular space] <=> 3-Hydroxy Carbamazepine Glucuronide [periplasm]

53. Glucuronate transport in via proton symport 3-Hydroxy Carbamazepine Glucuronide, periplasmatic (3OH_CBZ_GLCt2pp)
   3-Hydroxy Carbamazepine Glucuronide [periplasm] + H+ [periplasm] => 3-Hydroxy Carbamazepine Glucuronide [cytosol] + H+ [cytosol]

54. beta-glucuronidase reaction product export 3-Hydroxycarbamazepine, periplasmatic (3OH_CBZtepp)
   3-Hydroxycarbamazepine [cytosol] => 3-Hydroxycarbamazepine [periplasm]

55. 3-Hydroxycarbamazepine diffusion extracellular to periplasm (3OH_CBZtex)
   3-Hydroxycarbamazepine [extracellular space] <=> 3-Hydroxycarbamazepine [periplasm]

56. 3-Hydroxydesloratadine Glucuronide diffusion extracellular to periplasm (3OH_DLOR_GLCtex)
   3-Hydroxydesloratadine Glucuronide [extracellular space] <=> 3-Hydroxydesloratadine Glucuronide [periplasm]

57. Glucuronate transport in via proton symport 3-Hydroxydesloratadine Glucuronide, periplasmatic (3OH_DLOR_GLCt2pp)
   3-Hydroxydesloratadine Glucuronide [periplasm] + H+ [periplasm] => 3-Hydroxydesloratadine Glucuronide [cytosol] + H+ [cytosol]

58. beta-glucuronidase reaction product export 3-Hydroxydesloratadine, periplasmatic (3OH_DLORtepp)
   3-Hydroxydesloratadine [cytosol] => 3-Hydroxydesloratadine [periplasm]

59. 3-Hydroxydesloratadine diffusion extracellular to periplasm (3OH_DLORtex)
   3-Hydroxydesloratadine [extracellular space] <=> 3-Hydroxydesloratadine [periplasm]

60. 3-Hydroxy N-Desethylamiodarone Glucuronide (3-Hydroxy_MDEA_Glc) (M15) diffusion extracellular to periplasm (3OH_MDEA_GLCtex)
   3-Hydroxy N-Desethylamiodarone Glucuronide (3-Hydroxy_MDEA_Glc) (M15) [extracellular space] <=> 3-Hydroxy N-Desethylamiodarone Glucuronide (3-Hydroxy_MDEA_Glc) (M15) [periplasm]

61. Glucuronate transport in via proton symport 3-Hydroxy N-Desethylamiodarone Glucuronide (3-Hydroxy_MDEA_Glc) (M15), periplasmatic (3OH_MDEA_GLCt2pp)
   3-Hydroxy N-Desethylamiodarone Glucuronide (3-Hydroxy_MDEA_Glc) (M15) [periplasm] + H+ [periplasm] => 3-Hydroxy N-Desethylamiodarone Glucuronide (3-Hydroxy_MDEA_Glc) (M15) [cytosol] + H+ [cytosol]

62. beta-glucuronidase reaction product export 3-Hydroxy N-Desethylamiodarone (3-Hydroxy_MDEA) (M8), periplasmatic (3OH_MDEAtepp)
   3-Hydroxy N-Desethylamiodarone (3-Hydroxy_MDEA) (M8) [cytosol] => 3-Hydroxy N-Desethylamiodarone (3-Hydroxy_MDEA) (M8) [periplasm]

63. 3-Hydroxy N-Desethylamiodarone (3-Hydroxy_MDEA) (M8) diffusion extracellular to periplasm (3OH_MDEAtex)
   3-Hydroxy N-Desethylamiodarone (3-Hydroxy_MDEA) (M8) [extracellular space] <=> 3-Hydroxy N-Desethylamiodarone (3-Hydroxy_MDEA) (M8) [periplasm]

64. 3-Hydroxymorphinan O-Glucuronide diffusion extracellular to periplasm (3OH_MXN_GLCtex)
   3-Hydroxymorphinan O-Glucuronide [extracellular space] <=> 3-Hydroxymorphinan O-Glucuronide [periplasm]

65. Glucuronate transport in via proton symport 3-Hydroxymorphinan O-Glucuronide, periplasmatic (3OH_MXN_GLCt2pp)
   3-Hydroxymorphinan O-Glucuronide [periplasm] + H+ [periplasm] => 3-Hydroxymorphinan O-Glucuronide [cytosol] + H+ [cytosol]

66. beta-glucuronidase reaction product export 3-Hydroxymorphinan, periplasmatic (3OH_MXNtepp)
   3-Hydroxymorphinan [cytosol] => 3-Hydroxymorphinan [periplasm]

67. 3-Hydroxymorphinan diffusion extracellular to periplasm (3OH_MXNtex)
   3-Hydroxymorphinan [extracellular space] <=> 3-Hydroxymorphinan [periplasm]

68. 4-Aminobutanoate diffusion extracellular to periplasm (4ABUTtex)
   4-Aminobutanoate [extracellular space] <=> 4-Aminobutanoate [periplasm]

69. 4-aminobutyrate reversible transport in via proton symport, irreversible, periplasmatic (ABUTt2pp)
   4-Aminobutanoate [periplasm] + H+ [periplasm] => 4-Aminobutanoate [cytosol] + H+ [cytosol]

70. 4-aminobutyrate/glutamate antiport, periplasmatic (GLUABUTt7pp)
   4-Aminobutanoate [cytosol] + L-glutamate [periplasm] <=> 4-Aminobutanoate [periplasm] + L-glutamate [cytosol]

71. 4-Aminobenzoate diffusion extracellular to periplasm (4ABZtex)
   4-Aminobenzoate [extracellular space] <=> 4-Aminobenzoate [periplasm]

72. 4-aminobenzoic acid transport via proton symport, periplasmatic (4ABZt2pp)
   4-Aminobenzoate [periplasm] + H+ [periplasm] => 4-Aminobenzoate [cytosol] + H+ [cytosol]

73. 4-Dehydroxytempol 1-O-Glucuronide diffusion extracellular to periplasm (4DH_TPNO_1GLCtex)
   4-Dehydroxytempol 1-O-Glucuronide [extracellular space] <=> 4-Dehydroxytempol 1-O-Glucuronide [periplasm]

74. Glucuronate transport in via proton symport 4-Dehydroxytempol 1-O-Glucuronide, periplasmatic (4DH_TPNO_1GLCt2pp)
   4-Dehydroxytempol 1-O-Glucuronide [periplasm] + H+ [periplasm] => 4-Dehydroxytempol 1-O-Glucuronide [cytosol] + H+ [cytosol]

75. beta-glucuronidase reaction product export 4-Dehydroxytempol, periplasmatic (4DH_TPNOtepp)
   4-Dehydroxytempol [cytosol] => 4-Dehydroxytempol [periplasm]

76. 4-Dehydroxytempol diffusion extracellular to periplasm (4DH_TPNOtex)
   4-Dehydroxytempol [extracellular space] <=> 4-Dehydroxytempol [periplasm]

77. 4-OH-midazolam-glucuronide diffusion extracellular to periplasm (4HMDGLUCtex)
   4-OH-midazolam-glucuronide [extracellular space] <=> 4-OH-midazolam-glucuronide [periplasm]

78. Glucuronate transport in via proton symport 4-OH-midazolam-glucuronide, periplasmatic (4HMDGLUCt2pp)
   4-OH-midazolam-glucuronide [periplasm] + H+ [periplasm] => 4-OH-midazolam-glucuronide [cytosol] + H+ [cytosol]

79. beta-glucuronidase reaction product export 4-OH-midazolam, periplasmatic (4OHMDZtepp)
   4-OH-midazolam [cytosol] => 4-OH-midazolam [periplasm]

80. 4-OH-midazolam diffusion extracellular to periplasm (4OHMDZtex)
   4-OH-midazolam [extracellular space] <=> 4-OH-midazolam [periplasm]

81. 4-Hydroxydiclofenac Glucuronide diffusion extracellular to periplasm (4OH_DCF_GLCtex)
   4-Hydroxydiclofenac Glucuronide [extracellular space] <=> 4-Hydroxydiclofenac Glucuronide [periplasm]

82. Glucuronate transport in via proton symport 4-Hydroxydiclofenac Glucuronide, periplasmatic (4OH_DCF_GLCt2pp)
   4-Hydroxydiclofenac Glucuronide [periplasm] + H+ [periplasm] => 4-Hydroxydiclofenac Glucuronide [cytosol] + H+ [cytosol]

83. beta-glucuronidase reaction product export 4-Hydroxydiclofenac, periplasmatic (4OH_DCFtepp)
   4-Hydroxydiclofenac [cytosol] => 4-Hydroxydiclofenac [periplasm]

84. 4-Hydroxydiclofenac diffusion extracellular to periplasm (4OH_DCFtex)
   4-Hydroxydiclofenac [extracellular space] <=> 4-Hydroxydiclofenac [periplasm]

85. 4-Hydroxybenzyl Ketoprofen Glucuronide diffusion extracellular to periplasm (4OH_KP_GLCtex)
   4-Hydroxybenzyl Ketoprofen Glucuronide [extracellular space] <=> 4-Hydroxybenzyl Ketoprofen Glucuronide [periplasm]

86. Glucuronate transport in via proton symport 4-Hydroxybenzyl Ketoprofen Glucuronide, periplasmatic (4OH_KP_GLCt2pp)
   4-Hydroxybenzyl Ketoprofen Glucuronide [periplasm] + H+ [periplasm] => 4-Hydroxybenzyl Ketoprofen Glucuronide [cytosol] + H+ [cytosol]

87. beta-glucuronidase reaction product export 4-Hydroxybenzyl Ketoprofen, periplasmatic (4OH_KPtepp)
   4-Hydroxybenzyl Ketoprofen [cytosol] => 4-Hydroxybenzyl Ketoprofen [periplasm]

88. 4-Hydroxybenzyl Ketoprofen diffusion extracellular to periplasm (4OH_KPtex)
   4-Hydroxybenzyl Ketoprofen [extracellular space] <=> 4-Hydroxybenzyl Ketoprofen [periplasm]

89. 4-Hydroxy Levamisole Glucuronide diffusion extracellular to periplasm (4OH_LEVOLE_GLCtex)
   4-Hydroxy Levamisole Glucuronide [extracellular space] <=> 4-Hydroxy Levamisole Glucuronide [periplasm]

90. Glucuronate transport in via proton symport 4-Hydroxy Levamisole Glucuronide, periplasmatic (4OH_LEVOLE_GLCt2pp)
   4-Hydroxy Levamisole Glucuronide [periplasm] + H+ [periplasm] => 4-Hydroxy Levamisole Glucuronide [cytosol] + H+ [cytosol]

91. beta-glucuronidase reaction product export 4-Hydroxy Levamisole (M1), periplasmatic (4OH_LEVOLEtepp)
   4-Hydroxy Levamisole (M1) [cytosol] => 4-Hydroxy Levamisole (M1) [periplasm]

92. 4-Hydroxy Levamisole (M1) diffusion extracellular to periplasm (4OH_LEVOLEtex)
   4-Hydroxy Levamisole (M1) [extracellular space] <=> 4-Hydroxy Levamisole (M1) [periplasm]

93. 4-Hydroxymethamphetamine Glucuronide diffusion extracellular to periplasm (4OH_METH_GLCtex)
   4-Hydroxymethamphetamine Glucuronide [extracellular space] <=> 4-Hydroxymethamphetamine Glucuronide [periplasm]

94. Glucuronate transport in via proton symport 4-Hydroxymethamphetamine Glucuronide, periplasmatic (4OH_METH_GLCt2pp)
   4-Hydroxymethamphetamine Glucuronide [periplasm] + H+ [periplasm] => 4-Hydroxymethamphetamine Glucuronide [cytosol] + H+ [cytosol]

95. beta-glucuronidase reaction product export 4-Hydroxymethamphetamine, periplasmatic (4OH_METHtepp)
   4-Hydroxymethamphetamine [cytosol] => 4-Hydroxymethamphetamine [periplasm]

96. 4-Hydroxymethamphetamine diffusion extracellular to periplasm (4OH_METHtex)
   4-Hydroxymethamphetamine [extracellular space] <=> 4-Hydroxymethamphetamine [periplasm]

97. 4-Hydroxypropranolol Glucuronide diffusion extracellular to periplasm (4OH_PROPL_GLCtex)
   4-Hydroxypropranolol Glucuronide [extracellular space] <=> 4-Hydroxypropranolol Glucuronide [periplasm]

98. Glucuronate transport in via proton symport 4-Hydroxypropranolol Glucuronide, periplasmatic (4OH_PROPL_GLCt2pp)
   4-Hydroxypropranolol Glucuronide [periplasm] + H+ [periplasm] => 4-Hydroxypropranolol Glucuronide [cytosol] + H+ [cytosol]

99. beta-glucuronidase reaction product export 4-Hydroxypropanolol, periplasmatic (4OH_PROPLtepp)
   4-Hydroxypropanolol [cytosol] => 4-Hydroxypropanolol [periplasm]

100. 4-Hydroxypropanolol diffusion extracellular to periplasm (4OH_PROPLtex)
   4-Hydroxypropanolol [extracellular space] <=> 4-Hydroxypropanolol [periplasm]

101. 4-Hydroxy Triazolam Glucuronide diffusion extracellular to periplasm (4OH_TRZ_GLCtex)
   4-Hydroxy Triazolam Glucuronide [extracellular space] <=> 4-Hydroxy Triazolam Glucuronide [periplasm]

102. Glucuronate transport in via proton symport 4-Hydroxy Triazolam Glucuronide, periplasmatic (4OH_TRZ_GLCt2pp)
   4-Hydroxy Triazolam Glucuronide [periplasm] + H+ [periplasm] => 4-Hydroxy Triazolam Glucuronide [cytosol] + H+ [cytosol]

103. beta-glucuronidase reaction product export 4-Hydroxytriazolam, periplasmatic (4OH_TRZtepp)
   4-Hydroxytriazolam [cytosol] => 4-Hydroxytriazolam [periplasm]

104. 4-Hydroxytriazolam diffusion extracellular to periplasm (4OH_TRZtex)
   4-Hydroxytriazolam [extracellular space] <=> 4-Hydroxytriazolam [periplasm]

105. 4-Hydroxyvoriconazole Glucuronide diffusion extracellular to periplasm (4OH_VCZ_GLCtex)
   4-Hydroxyvoriconazole Glucuronide [extracellular space] <=> 4-Hydroxyvoriconazole Glucuronide [periplasm]

106. Glucuronate transport in via proton symport 4-Hydroxyvoriconazole Glucuronide, periplasmatic (4OH_VCZ_GLCt2pp)
   4-Hydroxyvoriconazole Glucuronide [periplasm] + H+ [periplasm] => 4-Hydroxyvoriconazole Glucuronide [cytosol] + H+ [cytosol]

107. beta-glucuronidase reaction product export 4-Hydroxyvoriconazole, periplasmatic (4OH_VCZtepp)
   4-Hydroxyvoriconazole [cytosol] => 4-Hydroxyvoriconazole [periplasm]

108. 4-Hydroxyvoriconazole diffusion extracellular to periplasm (4OH_VCZtex)
   4-Hydroxyvoriconazole [extracellular space] <=> 4-Hydroxyvoriconazole [periplasm]

109. 5-aminosalicylic acid (Mesalamine) diffusion extracellular to periplasm (5ASAtex)
   5-Aminosalicylic Acid (Mesalamine) [extracellular space] <=> 5-Aminosalicylic Acid (Mesalamine) [periplasm]

110. 5-aminosalicylic acid permease, periplasmatic (5ASAppp)
   5-Aminosalicylic Acid (Mesalamine) [periplasm] <=> 5-Aminosalicylic Acid (Mesalamine) [cytosol]

111. 5-Fluorouracil diffusion extracellular to periplasm (5FURAtex)
   5-Fluorouracil [extracellular space] <=> 5-Fluorouracil [periplasm]

112. 5-Fluorouracil transport via Faciliated Diffusion, periplasmatic (5FURAtpp)
   5-Fluorouracil [periplasm] <=> 5-Fluorouracil [cytosol]

113. 5-Methyltetrahydrofolate diffusion extracellular to periplasm (5MTHFtex)
   5-Methyltetrahydrofolate [extracellular space] <=> 5-Methyltetrahydrofolate [periplasm]

114. 5-hydroxy-fluvastatin-glucuronide diffusion extracellular to periplasm (5OHFVSGLUtex)
   5-hydroxy-fluvastatin-glucuronide [extracellular space] <=> 5-hydroxy-fluvastatin-glucuronide [periplasm]

115. Glucuronate transport in via proton symport 5-hydroxy-fluvastatin-glucuronide, periplasmatic (5OHFVSGLUt2pp)
   5-hydroxy-fluvastatin-glucuronide [periplasm] + H+ [periplasm] => 5-hydroxy-fluvastatin-glucuronide [cytosol] + H+ [cytosol]

116. beta-glucuronidase reaction product export 5-hydroxy-fluvastatin, periplasmatic (5OHFVStepp)
   5-hydroxy-fluvastatin [cytosol] => 5-hydroxy-fluvastatin [periplasm]

117. 5-hydroxy-fluvastatin diffusion extracellular to periplasm (5OHFVStex)
   5-hydroxy-fluvastatin [extracellular space] <=> 5-hydroxy-fluvastatin [periplasm]

118. 5-Hydroxy-Sulfapyridine-O-Glucuronide diffusion extracellular to periplasm (5OH_SULFP_GLCtex)
   5-Hydroxy-Sulfapyridine-O-Glucuronide [extracellular space] <=> 5-Hydroxy-Sulfapyridine-O-Glucuronide [periplasm]

119. Glucuronate transport in via proton symport 5-Hydroxy-Sulfapyridine-O-Glucuronide, periplasmatic (5OH_SULFP_GLCt2pp)
   5-Hydroxy-Sulfapyridine-O-Glucuronide [periplasm] + H+ [periplasm] => 5-Hydroxy-Sulfapyridine-O-Glucuronide [cytosol] + H+ [cytosol]

120. beta-glucuronidase reaction product export 5-Hydroxy-Sulfapyridine, periplasmatic (5OH_SULFPtepp)
   5-Hydroxy-Sulfapyridine [cytosol] => 5-Hydroxy-Sulfapyridine [periplasm]

121. 5-Hydroxy-Sulfapyridine diffusion extracellular to periplasm (5OH_SULFPtex)
   5-Hydroxy-Sulfapyridine [extracellular space] <=> 5-Hydroxy-Sulfapyridine [periplasm]

122. 6-beta-OH-gliclazide-glucuronide diffusion extracellular to periplasm (6BHGLZGLCtex)
   6-beta-OH-gliclazide-glucuronide [extracellular space] <=> 6-beta-OH-gliclazide-glucuronide [periplasm]

123. Glucuronate transport in via proton symport 6-beta-OH-gliclazide-glucuronide, periplasmatic (6BHGLZGLCt2pp)
   6-beta-OH-gliclazide-glucuronide [periplasm] + H+ [periplasm] => 6-beta-OH-gliclazide-glucuronide [cytosol] + H+ [cytosol]

124. beta-glucuronidase reaction product export 6-beta-OH-gliclazide, periplasmatic (6BHGLZtepp)
   6-beta-OH-gliclazide [cytosol] => 6-beta-OH-gliclazide [periplasm]

125. 6-beta-OH-gliclazide diffusion extracellular to periplasm (6BHGLZtex)
   6-beta-OH-gliclazide [extracellular space] <=> 6-beta-OH-gliclazide [periplasm]

126. 6-hydroxy-fluvastatin-glucuronide diffusion extracellular to periplasm (6OHFVSGLUtex)
   6-hydroxy-fluvastatin-glucuronide [extracellular space] <=> 6-hydroxy-fluvastatin-glucuronide [periplasm]

127. Glucuronate transport in via proton symport 6-hydroxy-fluvastatin-glucuronide, periplasmatic (6OHFVSGLUt2pp)
   6-hydroxy-fluvastatin-glucuronide [periplasm] + H+ [periplasm] => 6-hydroxy-fluvastatin-glucuronide [cytosol] + H+ [cytosol]

128. beta-glucuronidase reaction product export 6-hydroxy-fluvastatin, periplasmatic (6OHFVStepp)
   6-hydroxy-fluvastatin [cytosol] => 6-hydroxy-fluvastatin [periplasm]

129. 6-hydroxy-fluvastatin diffusion extracellular to periplasm (6OHFVStex)
   6-hydroxy-fluvastatin [extracellular space] <=> 6-hydroxy-fluvastatin [periplasm]

130. 7-Aminoclonazepam diffusion extracellular to periplasm (7A_CZPtex)
   7-Aminoclonazepam [extracellular space] <=> 7-Aminoclonazepam [periplasm]

131. 7-beta-OH-gliclazide-glucuronide diffusion extracellular to periplasm (7BHGLZGLCtex)
   7-beta-OH-gliclazide-glucuronide [extracellular space] <=> 7-beta-OH-gliclazide-glucuronide [periplasm]

132. Glucuronate transport in via proton symport (in),7-beta-OH-gliclazide-glucuronide, periplasmatic (7BHGLZGLCt2pp)
   7-beta-OH-gliclazide-glucuronide [periplasm] + H+ [periplasm] => 7-beta-OH-gliclazide-glucuronide [cytosol] + H+ [cytosol]

133. beta-glucuronidase reaction product export,7-beta-OH-gliclazide, periplasmatic (7BHGLZtepp)
   7-beta-OH-gliclazide [cytosol] => 7-beta-OH-gliclazide [periplasm]

134. 7-beta-OH-gliclazide diffusion extracellular to periplasm (7BHGLZtex)
   7-beta-OH-gliclazide [extracellular space] <=> 7-beta-OH-gliclazide [periplasm]

135. 7-Dehydrochenodeoxycholate diffusion extracellular to periplasm (7DHCDCHOLtex)
   7-Dehydrochenodeoxycholate [extracellular space] <=> 7-Dehydrochenodeoxycholate [periplasm]

136. 3alpha,12alpha-Dihydroxy-7-oxo-5beta-cholanate diffusion extracellular to periplasm (7OCHOLATEtex)
   3alpha,12alpha-Dihydroxy-7-oxo-5beta-cholanate [extracellular space] <=> 3alpha,12alpha-Dihydroxy-7-oxo-5beta-cholanate [periplasm]

137. Bile acid transport, 7-Dehydrocholate, periplasmatic (BIACt4pp)
   3alpha,12alpha-Dihydroxy-7-oxo-5beta-cholanate [periplasm] + H+ [periplasm] <=> 3alpha,12alpha-Dihydroxy-7-oxo-5beta-cholanate [cytosol] + H+ [cytosol]

138. 7-hydroxy-Efavirenz Glucuronide diffusion extracellular to periplasm (7OH_EFV_GLCtex)
   7-hydroxy-Efavirenz Glucuronide [extracellular space] <=> 7-hydroxy-Efavirenz Glucuronide [periplasm]

139. Glucuronate transport in via proton symport 7-hydroxy-Efavirenz Glucuronide, periplasmatic (7OH_EFV_GLCt2pp)
   7-hydroxy-Efavirenz Glucuronide [periplasm] + H+ [periplasm] => 7-hydroxy-Efavirenz Glucuronide [cytosol] + H+ [cytosol]

140. beta-glucuronidase reaction product export 7-hydroxy-Efavirenz, periplasmatic (7OH_EFVtepp)
   7-hydroxy-Efavirenz [cytosol] => 7-hydroxy-Efavirenz [periplasm]

141. 7-hydroxy-Efavirenz diffusion extracellular to periplasm (7OH_EFVtex)
   7-hydroxy-Efavirenz [extracellular space] <=> 7-hydroxy-Efavirenz [periplasm]

142. 8,14-Dihydroxyefavirenz Glucuronide diffusion extracellular to periplasm (814DIOH_EFV_GLCtex)
   8,14-Dihydroxyefavirenz Glucuronide [extracellular space] <=> 8,14-Dihydroxyefavirenz Glucuronide [periplasm]

143. Glucuronate transport in via proton symport 8 14-Dihydroxyefavirenz Glucuronide, periplasmatic (814DIOH_EFV_GLCt2pp)
   8,14-Dihydroxyefavirenz Glucuronide [periplasm] + H+ [periplasm] => 8,14-Dihydroxyefavirenz Glucuronide [cytosol] + H+ [cytosol]

144. beta-glucuronidase reaction product export 8 14-Dihydroxyefavirenz, periplasmatic (814DIOH_EFVtepp)
   8,14-Dihydroxyefavirenz [cytosol] => 8,14-Dihydroxyefavirenz [periplasm]

145. 8,14-Dihydroxyefavirenz diffusion extracellular to periplasm (814DIOH_EFVtex)
   8,14-Dihydroxyefavirenz [extracellular space] <=> 8,14-Dihydroxyefavirenz [periplasm]

146. 8-hydroxy-Efavirenz Glucuronide diffusion extracellular to periplasm (8OH_EFV_GLCtex)
   8-hydroxy-Efavirenz Glucuronide [extracellular space] <=> 8-hydroxy-Efavirenz Glucuronide [periplasm]

147. Glucuronate transport in via proton symport 8-hydroxy-Efavirenz Glucuronide, periplasmatic (8OH_EFV_GLCt2pp)
   8-hydroxy-Efavirenz Glucuronide [periplasm] + H+ [periplasm] => 8-hydroxy-Efavirenz Glucuronide [cytosol] + H+ [cytosol]

148. beta-glucuronidase reaction product export 8-hydroxy-Efavirenz, periplasmatic (8OH_EFVtepp)
   8-hydroxy-Efavirenz [cytosol] => 8-hydroxy-Efavirenz [periplasm]

149. 8-hydroxy-Efavirenz diffusion extracellular to periplasm (8OH_EFVtex)
   8-hydroxy-Efavirenz [extracellular space] <=> 8-hydroxy-Efavirenz [periplasm]

150. N-Acetyl-5-Aminosalicylic Acid permease, periplasmatic (AC5ASAppp)
   N-Acetyl-5-Aminosalicylic Acid [cytosol] <=> N-Acetyl-5-Aminosalicylic Acid [periplasm]

151. N-Acetyl-5-Aminosalicylic Acid diffusion extracellular to periplasm (AC5ASAtex)
   N-Acetyl-5-Aminosalicylic Acid [extracellular space] <=> N-Acetyl-5-Aminosalicylic Acid [periplasm]

152. acetoacetate diffusion extracellular to periplasm (ACACtex)
   Acetoacetate [extracellular space] <=> Acetoacetate [periplasm]

153. Acetoacetate Transport via Proton Symport, periplasmatic (ACACt2pp)
   Acetoacetate [periplasm] + H+ [periplasm] <=> Acetoacetate [cytosol] + H+ [cytosol]

154. acetaldehyde diffusion extracellular to periplasm (ACALDtex)
   Acetaldehyde [extracellular space] <=> Acetaldehyde [periplasm]

155. Acetaldehyde Reversible Transport, periplasmatic (ACALDtpp)
   Acetaldehyde [periplasm] <=> Acetaldehyde [cytosol]

156. N-acetyl-D-glucosamine diffusion extracellular to periplasm (ACGAMtex)
   N-acetyl-D-glucosamine [extracellular space] <=> N-acetyl-D-glucosamine [periplasm]

157. N-Acetyl-D-glucosamine transport via PEP:Pyr PTS, periplasmatic (ACGAptspp)
   N-acetyl-D-glucosamine [periplasm] + Phosphoenolpyruvate [cytosol] => N-acetyl-D-glucosamine 6-phosphate(2-) [cytosol] + Pyruvate [cytosol]

158. N-Acetylisoniazid permease, periplasmatic (ACISNZDppp)
   N-Acetylisoniazid [cytosol] <=> N-Acetylisoniazid [periplasm]

159. N-Acetylisoniazid diffusion extracellular to periplasm (ACISNZDtex)
   N-Acetylisoniazid [extracellular space] <=> N-Acetylisoniazid [periplasm]

160. Acetaminophen glucuronide diffusion extracellular to periplasm (ACMPGLUtex)
   Acetaminophen glucuronide [extracellular space] <=> Acetaminophen glucuronide [periplasm]

161. Glucuronate transport in via proton symport Acetaminophen glucuronide, periplasmatic (ACMPGLUt2pp)
   Acetaminophen glucuronide [periplasm] + H+ [periplasm] => Acetaminophen glucuronide [cytosol] + H+ [cytosol]

162. Acetaminophen Glucuronide diffusion extracellular to periplasm (ACMP_GLCtex)
   Acetaminophen Glucuronide [extracellular space] <=> Acetaminophen Glucuronide [periplasm]

163. Glucuronate transport in via proton symport Acetaminophen Glucuronide, periplasmatic (ACMP_GLCt2pp)
   Acetaminophen Glucuronide [periplasm] + H+ [periplasm] => Acetaminophen Glucuronide [cytosol] + H+ [cytosol]

164. beta-glucuronidase reaction product export Acetaminophen, periplasmatic (ACMPtepp)
   acetaminophen/ paracetamol [cytosol] => acetaminophen/ paracetamol [periplasm]

165. acetaminophen/ paracetamol diffusion extracellular to periplasm (ACMPtex)
   acetaminophen/ paracetamol [extracellular space] <=> acetaminophen/ paracetamol [periplasm]

166. Acetyl 4-Aminobenzoylglycine Glucuronide diffusion extracellular to periplasm (AC_AMN_B_GLY_GLCtex)
   Acetyl 4-Aminobenzoylglycine Glucuronide [extracellular space] <=> Acetyl 4-Aminobenzoylglycine Glucuronide [periplasm]

167. Glucuronate transport in via proton symport Acetyl 4-Aminobenzoylglycine Glucuronide, periplasmatic (AC_AMN_B_GLY_GLCt2pp)
   Acetyl 4-Aminobenzoylglycine Glucuronide [periplasm] + H+ [periplasm] => Acetyl 4-Aminobenzoylglycine Glucuronide [cytosol] + H+ [cytosol]

168. beta-glucuronidase reaction product export Acetyl 4-Aminobenzoylglycine, periplasmatic (AC_AMN_B_GLYtepp)
   Acetyl 4-Aminobenzoylglycine [cytosol] => Acetyl 4-Aminobenzoylglycine [periplasm]

169. Acetyl 4-Aminobenzoylglycine diffusion extracellular to periplasm (AC_AMN_B_GLYtex)
   Acetyl 4-Aminobenzoylglycine [extracellular space] <=> Acetyl 4-Aminobenzoylglycine [periplasm]

170. acetate diffusion extracellular to periplasm (ACtex)
   Acetate [extracellular space] <=> Acetate [periplasm]

171. acetate transporter, periplasmatic (ACtrpp)
   Acetate [periplasm] <=> Acetate [cytosol]

172. Adenosine diffusion extracellular to periplasm (ADNtex)
   Adenosine [extracellular space] <=> Adenosine [periplasm]

173. Adenosine Transport Cnt3, periplasmatic (ADNCNT3tcpp)
   Adenosine [periplasm] + H+ [periplasm] <=> Adenosine [cytosol] + H+ [cytosol]

174. Adenosylcobalamin diffusion extracellular to periplasm (ADOCBLtex)
   Adenosylcobalamin [extracellular space] <=> Adenosylcobalamin [periplasm]

175. Adenosylcobalamin transport via ABC system, periplasmatic (ADOCBLabcpp)
   Adenosylcobalamin [periplasm] + ATP [cytosol] + H2O [cytosol] => Adenosylcobalamin [cytosol] + ADP [cytosol] + H+ [cytosol] + phosphate [cytosol]

176. Release of B12 by SIMPle Diffusion, periplasmatic (CBLTDepp)
   Adenosylcobalamin [cytosol] => Adenosylcobalamin [periplasm]

177. 2-Oxoglutarate diffusion extracellular to periplasm (AKGtex)
   2-Oxoglutarate [extracellular space] <=> 2-Oxoglutarate [periplasm]